Path2Models BMID000000140724: Sesquiterpenoid and triterpenoid biosynthesis
Organism: Bacillus amyloliquefaciens subsp. plantarum CAU B946
2 reactions and 1 gene.
The model assigns no subsystems; reactions are grouped by the KEGG pathway of their KEGG reaction, so a group may be only a fragment of its pathway. Arrows are two-way because the pipeline did not curate directions.

- squalene <-> hop-22(29)-ene in the intracellular. squalene mutase (cyclizing) (EC 5.4.99.17), encoded by BACAU_1907.
- H2O + squalene <-> hopan-22-ol in the intracellular. squalene mutase (cyclizing) (EC 4.2.1.129, 5.4.99.17), encoded by BACAU_1907.